One subsystem of Unified Creole Potato Metabolic Model (oquinterol/GEMs-Phureja-Creole), a genome-scale metabolic model of an organism or community that the file does not name: 7 reactions and 8 genes.
The model file names no subsystems; reactions are grouped by the subsystem or pathway that their identifiers have in BiGG, VMH, KEGG or MetaCyc, so a group may be only a fragment of its pathway.

1. glutathione:NADP+ oxidoreductase, EC 1.6.4.2, 1.8.1.7
   NADP + 2 GSH ⇌ NADPH + H+ + Oxidized glutathione  (cytosol)
   Genes: g157074.t1 or g157715.t1 or g159086.t1 or g159639.t1

2. glutathione:NADP+ oxidoreductase, EC 1.6.4.2, 1.8.1.7
   NADP + 2 GSH ⇌ NADPH + H+ + Oxidized glutathione  (d0)
   Genes: g157074.t1 or g157715.t1 or g159086.t1 or g159639.t1

3. glutathione:NADP+ oxidoreductase, EC 1.6.4.2, 1.8.1.7
   NADP + 2 GSH ⇌ NADPH + H+ + Oxidized glutathione  (m0)
   Genes: g157074.t1 or g157715.t1 or g159086.t1 or g159639.t1

4. IDH (ambiguous), EC 1.1.1.42
   NADP + D-threo-Isocitric acid ⇌ NADPH + CO2 + 2-Oxoglutarate  (cytosol)
   Genes: g102.t1 or g174971.t1 or g34197.t1 or g906.t1

5. IDH (ambiguous), EC 1.1.1.42
   NADP + D-threo-Isocitric acid ⇌ NADPH + CO2 + 2-Oxoglutarate  (d0)
   Genes: g102.t1 or g174971.t1 or g34197.t1 or g906.t1

6. IDH (ambiguous), EC 1.1.1.42
   NADP + D-threo-Isocitric acid ⇌ NADPH + CO2 + 2-Oxoglutarate  (m0)
   Genes: g102.t1 or g174971.t1 or g34197.t1 or g906.t1

7. IDH (ambiguous), EC 1.1.1.42
   NADP + D-threo-Isocitric acid ⇌ NADPH + CO2 + 2-Oxoglutarate  (compartment x0)
   Genes: g102.t1 or g174971.t1 or g34197.t1 or g906.t1

Genes: g157074.t1, g157715.t1, g159086.t1, g159639.t1, g102.t1, g174971.t1, g34197.t1, g906.t1

Subsystem: Glutathione metabolism